One subsystem of GCF_964065435.1_Pediococcus_parvulus_CIRM-BIA2501_protein_gapfilled_noO2_appliedMedium (Shinzen31/content), a genome-scale metabolic model of an organism or community that the file does not name: 56 reactions and 36 genes.
The model file names no subsystems; reactions are grouped by the subsystem or pathway that their identifiers have in BiGG, VMH, KEGG or MetaCyc, so a group may be only a fragment of its pathway.

reaction | equation | compartment | EC | gene rule | PMID
2'-Deoxycytidine 5'-monophosphate phosphohydrolase | H2O + dCMP → Deoxycytidine + Phosphate | cytosol | 3.1.3.-, 3.1.3.5 | WP_057784350.1 or WP_057784555.1 | -
ATP:CMP phosphotransferase | ATP + CMP + H+ ⇌ CDP + ADP | cytosol | 2.7.4.14, 2.7.4.25 | WP_057782287.1 | -
2'-Deoxycytidine diphosphate:oxidized-thioredoxin 2'-oxidoreductase | CDP + trdrd → H2O + dCDP + trdox | cytosol | 1.17.4.1 | (WP_010623241.1 or WP_020923860.1 or WP_229923045.1) and (WP_072533468.1 or WP_068807009.1) and (WP_047021681.1 or WP_367365007.1) | -
dCTP:cytidine 5'-phosphotransferase | dCTP + Cytidine ⇌ dCDP + CMP + H+ | cytosol | 2.7.1.48 | WP_057783151.1 | -
dCTP:uridine 5'-phosphotransferase | Uridine + dCTP ⇌ H+ + UMP + dCDP | cytosol | 2.7.1.48 | WP_057783151.1 | -
dGTP:uridine 5'-phosphotransferase | dGTP + Uridine ⇌ dGDP + H+ + UMP | cytosol | 2.7.1.48 | WP_057783151.1 | -
ITP:uridine 5'-phosphotransferase | ITP + Uridine ⇌ IDP + H+ + UMP | cytosol | 2.7.1.48 | WP_057783151.1 | -
ITP:cytidine 5'-phosphotransferase | ITP + Cytidine ⇌ CMP + H+ + IDP | cytosol | 2.7.1.48 | WP_057783151.1 | -
Uridine 5'-monophosphate phosphohydrolase | H2O + UMP → Phosphate + Uridine | cytosol | 3.1.3.5 | WP_057784555.1 | -
dTTP:uridine 5'-phosphotransferase | Uridine + TTP → UMP + dTDP + H+ | cytosol | 2.7.1.48 | WP_057783151.1 | -
dATP:uridine 5'-phosphotransferase | dATP + Uridine ⇌ H+ + UMP + dADP | cytosol | 2.7.1.48 | WP_057783151.1 | -
dUTP:uridine 5'-phosphotransferase | Uridine + dUTP ⇌ H+ + UMP + dUDP | cytosol | 2.7.1.48 | WP_057783151.1 | -
ATP:UMP phosphotransferase | ATP + H+ + UMP ⇌ ADP + UDP | cytosol | 2.7.4.14, 2.7.4.22, 2.7.4.4 | WP_057782659.1 | -
dUTP:cytidine 5'-phosphotransferase | dUTP + Cytidine ⇌ dUDP + CMP + H+ | cytosol | 2.7.1.48 | WP_057783151.1 | -
ATP:dUMP phosphotransferase | ATP + H+ + dUMP ⇌ ADP + dUDP | cytosol | 2.7.4.4, 2.7.4.9 | WP_186806966.1 | -
dATP:cytidine 5'-phosphotransferase | dATP + Cytidine ⇌ CMP + H+ + dADP | cytosol | 2.7.1.48 | WP_057783151.1 | -
ATP:dTMP phosphotransferase | ATP + H+ + dTMP ⇌ ADP + dTDP | cytosol | 2.7.4.12, 2.7.4.13, 2.7.4.9 | WP_186806966.1 | -
ATP:uridine 5'-phosphotransferase | ATP + Uridine → ADP + H+ + UMP | cytosol | 2.7.1.48 | WP_057783151.1 | -
UTP:uridine 5'-phosphotransferase | UTP + Uridine → UDP + H+ + UMP | cytosol | 2.7.1.48 | WP_057783151.1 | -
Uridine ribohydrolase | H2O + Uridine ⇌ Uracil + D-Ribose | cytosol | 3.2.2.3, 3.2.2.8 | WP_367365141.1 | -
UMP:diphosphate phospho-alpha-D-ribosyltransferase | Uracil + PRPP → PPi + H+ + UMP | cytosol | 2.4.2.9 | WP_057782356.1 and WP_057783779.1 | -
Uridine:phosphate alpha-D-ribosyltransferase | Phosphate + Uridine ⇌ Ribose 1-phosphate + Uracil | cytosol | 2.4.2.2, 2.4.2.3 | WP_367364990.1 | -
Cytidine ribohydrolase | H2O + Cytidine ⇌ D-Ribose + Cytosine | cytosol | 3.2.2.3, 3.2.2.8 | WP_367365141.1 | -
Cytosine aminohydrolase | Cytosine + H2O + H+ → NH3 + Uracil | cytosol | 3.5.4.1 | WP_260267202.1 | -
GTP:uridine 5'-phosphotransferase | GTP + Uridine → GDP + H+ + UMP | cytosol | 2.7.1.48 | WP_057783151.1 | -
dGTP:cytidine 5'-phosphotransferase | dGTP + Cytidine ⇌ CMP + H+ + dGDP | cytosol | 2.7.1.48 | WP_057783151.1 | -
ATP:dCMP phosphotransferase | ATP + H+ + dCMP ⇌ ADP + dCDP | cytosol | 2.7.4.14, 2.7.4.25 | WP_057782287.1 | -
NADPH:oxidized-thioredoxin oxidoreductase | NADPH + H+ + trdox ⇌ NADP + trdrd | cytosol | 1.6.4.5, 1.8.1.9 | WP_367364997.1 or WP_057783178.1 | -
2'-Deoxyuridine 5'-triphosphate:oxydized-thioredoxin 2'-oxidoreductase | CTP + trdrd → H2O + dCTP + trdox | cytosol | 1.17.4.2 | WP_367365260.1 | -
2'-Deoxyuridine 5'-triphosphate:oxydized-thioredoxin 2'-oxidoreductase | UTP + trdrd → H2O + dUTP + trdox | cytosol | 1.17.4.2 | WP_367365260.1 | -
dUTP nucleotidohydrolase | H2O + dUTP → PPi + 2 H+ + dUMP | cytosol | 3.6.1.19, 3.6.1.23 | WP_057784529.1 | -
5,10-Methylenetetrahydrofolate:dUMP C-methyltransferase | 5-10-Methylenetetrahydrofolate + dUMP → dTMP + Dihydrofolate | cytosol | 2.1.1.45 | WP_057782305.1 | -
Thymidylate 5'-phosphohydrolase | H2O + dTMP → Thymidine + Phosphate | cytosol | 3.1.3.35, 3.1.3.5 | WP_057784555.1 | -
ATP:thymidine 5'-phosphotransferase | ATP + Thymidine → ADP + H+ + dTMP | cytosol | 2.7.1.21 | WP_057783770.1 | -
2'-Deoxyuridine 5'-monophosphate phosphohydrolase | H2O + dUMP → Phosphate + Deoxyuridine | cytosol | 3.1.3.5 | WP_057784555.1 | -
ATP:deoxyuridine 5'-phosphotransferase | Deoxyuridine + ATP → dUMP + ADP + H+ | cytosol | 2.7.1.21 | WP_057783770.1 | -
2'-Deoxyuridine 5'-diphosphate:oxidized-thioredoxin 2'-oxidoreductase | UDP + trdrd → H2O + dUDP + trdox | cytosol | 1.17.4.1 | (WP_010623241.1 or WP_020923860.1 or WP_229923045.1) and (WP_072533468.1 or WP_068807009.1) and (WP_047021681.1 or WP_367365007.1) | -
5-Methylcytosine aminohydrolase | 5-Methylcytosine + H2O + H+ → Thymine + NH3 | cytosol | 3.5.4.1 | WP_260267202.1 | -
hydrogen-carbonate:L-glutamine amido-ligase (ADP-forming, carbamate-phosphorylating) | H2CO3 + H2O + 2 ATP + L-Glutamine → 2 ADP + Phosphate + L-Glutamate + 2 H+ + Carbamoylphosphate | cytosol | 6.3.5.5 | WP_367364871.1 and (WP_367365085.1 or WP_068807251.1) | -
Carbamoyl-phosphate:L-aspartate carbamoyltransferase | L-Aspartate + Carbamoylphosphate → Phosphate + H+ + N-Carbamoyl-L-aspartate | cytosol | 2.1.3.2 | WP_068806418.1 | -
(S)-Dihydroorotate amidohydrolase | S-Dihydroorotate + H2O ⇌ N-Carbamoyl-L-aspartate + H+ | cytosol | 3.5.2.3 | WP_367365086.1 | -
ATP:UDP phosphotransferase | ATP + UDP ⇌ ADP + UTP | cytosol | 2.7.4.6 | - | -
UTP:cytidine 5'-phosphotransferase | UTP + Cytidine → UDP + CMP + H+ | cytosol | 2.7.1.48 | WP_057783151.1 | -
UTP:L-glutamine amido-ligase (ADP-forming) | H2O + ATP + L-Glutamine + UTP → ADP + Phosphate + L-Glutamate + CTP + 2 H+ | cytosol | 6.3.4.2 | WP_367365039.1 | -
UTP:ammonia ligase(ADP-forming) | ATP + NH3 + UTP → ADP + Phosphate + CTP + 2 H+ | cytosol | 6.3.4.2 | WP_367365039.1 | -
Cytidine-5'-monophosphate phosphohydrolase | H2O + CMP → Phosphate + Cytidine | cytosol | 3.1.3.5, 3.1.3.91 | WP_057784555.1 | -
ATP:cytidine 5'-phosphotransferase | Cytidine + ATP → ADP + CMP + H+ | cytosol | 2.7.1.-, 2.7.1.213, 2.7.1.48 | WP_057783151.1 | -
dTTP:cytidine 5'-phosphotransferase | TTP + Cytidine → CMP + H+ + dTDP | cytosol | 2.7.1.48 | WP_057783151.1 | -
GTP:cytidine 5'-phosphotransferase | GTP + Cytidine → GDP + CMP + H+ | cytosol | 2.7.1.-, 2.7.1.48 | WP_057783151.1 | -
dCMP aminohydrolase | H2O + H+ + dCMP → NH3 + dUMP | cytosol | 3.5.4.12 | WP_057784503.1 | -
2',3'-Cyclic UMP 3'-nucleotidohydrolase | 2',3'-Cyclic UMP + H2O → 3'-UMP + H+ | cytosol | 3.1.4.16 | WP_367365254.1 or WP_260267813.1 | -
CTP:RNA cytidylyltransferase (DNA-directed) | PPi → CTP | cytosol | 2.7.7.48, 2.7.7.6 | - | -
2',3'-Cyclic CMP 3'-nucleotidohydrolase | 2',3'-Cyclic CMP + H2O → 3'-CMP + H+ | cytosol | 3.1.4.16 | WP_367365254.1 or WP_260267813.1 | -
(S)-dihydroorotate:NAD+ oxidoreductase | NAD + S-Dihydroorotate ⇌ Orotate + NADH + H+ | cytosol | 1.3.1.14, 1.3.3.2 | WP_367365084.1 | -
Orotidine-5'-phosphate:diphosphate phospho-alpha-D-ribosyl-transferase | PRPP + Orotate → PPi + H+ + Orotidylic acid | cytosol | 2.4.2.10 | WP_057783323.1 | -
orotidine-5'-phosphate carboxy-lyase (UMP-forming) | Orotidylic acid + H+ → CO2 + UMP | cytosol | 4.1.1.23 | WP_068806405.1 | -

Subsystem: Pyrimidine metabolism